Generated by homology with MetaCyc database (JunGeng/Microbiota-D3): L-arginine biosynthesis III (via N-acetyl-L-citrulline)
Organism: Roseburia inulinivorans DSM 16841
3 reactions and 5 genes.

- ATP + L-aspartate + L-citrulline => AMP + L-arginino-succinate + diphosphate + H+ in the system. arginosuccinate synthetase;argininosuccinate synthase (EC 6.3.4.5), encoded by LK408_RS00220.
- L-arginino-succinate <=> L-arginine + fumarate in the system. argininosuccinate lyase;argininosuccinase (EC 4.3.2.1), encoded by WP_007887306.1.
- 2 ATP + L-glutamine + hydrogencarbonate + H2O => 2 ADP + carbamoyl phosphate + L-glutamate + 2 H+ + phosphate in the system. carbamoyl phosphate synthase;carbamoyl-phosphate synthetase;carbamoyl phosphate synthetase;glutamine-dependent carbamoyl-phosphate synthase;carbamoyl-phosphate synthase (glutamine-hydrolysing) (EC 6.3.5.5), encoded by carB or LK408_RS10410 or pyrB.

Genes: LK408_RS00220, WP_007887306.1, carB, LK408_RS10410, pyrB